ecModel (SysBioChalmers/EnzymeConstrained_humanModels): Transport reactions (part 34 of 37)
Organism: Homo sapiens
8155 reactions and 606 genes.

reaction | equation | compartment | EC | gene rule | PMID
SPHMYLN18114_hs_ATPtNo2: Transport of Sphingomyelin (D18:1/14:0), Active Transport (No2) | 9.4162e-05 prot_P33527 [extracellular] + pmet_SPHMYLN18114_hs_ATPt [cytosol] -> ADP [cytosol] + H+ [cytosol] + Pi [cytosol] + Sm (D18:1/14:0), Sphingomyelin [extracellular] | several | - | ABCC1 | -
SPHMYLN18115_hs_SECt: Transport of Sphingomyelin (D18:1/15:0) | Sm (D18:1/15:0), Sphingomyelin [cytosol] -> Sm (D18:1/15:0), Sphingomyelin [extracellular] | several | - | - | -
SPHMYLN18115_hs_t1: Transport of Sphingomyelin (D18:1/15:0), Vescicular Transport | Sm (D18:1/15:0), Sphingomyelin [extracellular] -> Sm (D18:1/15:0), Sphingomyelin [cytosol] | several | 3.6.3.1 | - | -
arm_SPHMYLN18115_hs_ATPt: Transport of Sphingomyelin (D18:1/15:0), Active Transport (arm) | ATP + H2O + Sm (D18:1/15:0), Sphingomyelin -> pmet_SPHMYLN18115_hs_ATPt | cytosol | - | ABCB1 or ABCC1 | -
SPHMYLN18115_hs_ATPtNo1: Transport of Sphingomyelin (D18:1/15:0), Active Transport (No1) | 9.4162e-05 prot_P08183 [extracellular] + pmet_SPHMYLN18115_hs_ATPt [cytosol] -> ADP [cytosol] + H+ [cytosol] + Pi [cytosol] + Sm (D18:1/15:0), Sphingomyelin [extracellular] | several | - | ABCB1 | -
SPHMYLN18115_hs_ATPtNo2: Transport of Sphingomyelin (D18:1/15:0), Active Transport (No2) | 9.4162e-05 prot_P33527 [extracellular] + pmet_SPHMYLN18115_hs_ATPt [cytosol] -> ADP [cytosol] + H+ [cytosol] + Pi [cytosol] + Sm (D18:1/15:0), Sphingomyelin [extracellular] | several | - | ABCC1 | -
SPHMYLN18116_hs_SECt: Transport of Sphingomyelin (D18:1/16:0) | Sm (D18:1/16:0), Sphingomyelin [cytosol] -> Sm (D18:1/16:0), Sphingomyelin [extracellular] | several | - | - | -
SPHMYLN18116_hs_t1: Transport of Sphingomyelin (D18:1/16:0), Vescicular Transport | Sm (D18:1/16:0), Sphingomyelin [extracellular] -> Sm (D18:1/16:0), Sphingomyelin [cytosol] | several | 3.6.3.1 | - | -
arm_SPHMYLN18116_hs_ATPt: Transport of Sphingomyelin (D18:1/16:0), Active Transport (arm) | ATP + H2O + Sm (D18:1/16:0), Sphingomyelin -> pmet_SPHMYLN18116_hs_ATPt | cytosol | - | ABCB1 or ABCC1 | -
SPHMYLN18116_hs_ATPtNo1: Transport of Sphingomyelin (D18:1/16:0), Active Transport (No1) | 9.4162e-05 prot_P08183 [extracellular] + pmet_SPHMYLN18116_hs_ATPt [cytosol] -> ADP [cytosol] + H+ [cytosol] + Pi [cytosol] + Sm (D18:1/16:0), Sphingomyelin [extracellular] | several | - | ABCB1 | -
SPHMYLN18116_hs_ATPtNo2: Transport of Sphingomyelin (D18:1/16:0), Active Transport (No2) | 9.4162e-05 prot_P33527 [extracellular] + pmet_SPHMYLN18116_hs_ATPt [cytosol] -> ADP [cytosol] + H+ [cytosol] + Pi [cytosol] + Sm (D18:1/16:0), Sphingomyelin [extracellular] | several | - | ABCC1 | -
SPHMYLN181161_hs_SECt: Transport of Sphingomyelin (D18:1/16:1) | Sm (D18:1/16:1), Sphingomyelin [cytosol] -> Sm (D18:1/16:1), Sphingomyelin [extracellular] | several | - | - | -
SPHMYLN181161_hs_t1: Transport of Sphingomyelin (D18:1/16:1), Vescicular Transport | Sm (D18:1/16:1), Sphingomyelin [extracellular] -> Sm (D18:1/16:1), Sphingomyelin [cytosol] | several | 3.6.3.1 | - | -
arm_SPHMYLN181161_hs_ATPt: Transport of Sphingomyelin (D18:1/16:1), Active Transport (arm) | ATP + H2O + Sm (D18:1/16:1), Sphingomyelin -> pmet_SPHMYLN181161_hs_ATPt | cytosol | - | ABCB1 or ABCC1 | -
SPHMYLN181161_hs_ATPtNo1: Transport of Sphingomyelin (D18:1/16:1), Active Transport (No1) | 9.4162e-05 prot_P08183 [extracellular] + pmet_SPHMYLN181161_hs_ATPt [cytosol] -> ADP [cytosol] + H+ [cytosol] + Pi [cytosol] + Sm (D18:1/16:1), Sphingomyelin [extracellular] | several | - | ABCB1 | -
SPHMYLN181161_hs_ATPtNo2: Transport of Sphingomyelin (D18:1/16:1), Active Transport (No2) | 9.4162e-05 prot_P33527 [extracellular] + pmet_SPHMYLN181161_hs_ATPt [cytosol] -> ADP [cytosol] + H+ [cytosol] + Pi [cytosol] + Sm (D18:1/16:1), Sphingomyelin [extracellular] | several | - | ABCC1 | -
SPHMYLN18117_hs_SECt: Transport of Sphingomyelin (D18:1/17:0) | Sm (D18:1/17:0), Sphingomyelin [cytosol] -> Sm (D18:1/17:0), Sphingomyelin [extracellular] | several | 2.3.1.13 | - | -
SPHMYLN18117_hs_t1: Transport of Sphingomyelin (D18:1/17:0), Vescicular | Sm (D18:1/17:0), Sphingomyelin [extracellular] -> Sm (D18:1/17:0), Sphingomyelin [cytosol] | several | 3.6.3.1 | - | -
arm_SPHMYLN18117_hs_ATPt: Transport of Sphingomyelin (D18:1/17:0), Active (arm) | ATP + H2O + Sm (D18:1/17:0), Sphingomyelin -> pmet_SPHMYLN18117_hs_ATPt | cytosol | - | ABCB1 or ABCC1 | -
SPHMYLN18117_hs_ATPtNo1: Transport of Sphingomyelin (D18:1/17:0), Active (No1) | 9.4162e-05 prot_P08183 [extracellular] + pmet_SPHMYLN18117_hs_ATPt [cytosol] -> ADP [cytosol] + H+ [cytosol] + Pi [cytosol] + Sm (D18:1/17:0), Sphingomyelin [extracellular] | several | - | ABCB1 | -
SPHMYLN18117_hs_ATPtNo2: Transport of Sphingomyelin (D18:1/17:0), Active (No2) | 9.4162e-05 prot_P33527 [extracellular] + pmet_SPHMYLN18117_hs_ATPt [cytosol] -> ADP [cytosol] + H+ [cytosol] + Pi [cytosol] + Sm (D18:1/17:0), Sphingomyelin [extracellular] | several | - | ABCC1 | -
SPHMYLN18118_hs_SECt: Transport of Sphingomyelin (D18:1/18:0) | Sm (D18:1/18:0), Sphingomyelin [cytosol] -> Sm (D18:1/18:0), Sphingomyelin [extracellular] | several | - | - | -
SPHMYLN18118_hs_t1: Transport of Sphingomyelin (D18:1/18:0), Vescicular | Sm (D18:1/18:0), Sphingomyelin [extracellular] -> Sm (D18:1/18:0), Sphingomyelin [cytosol] | several | - | - | -
arm_SPHMYLN18118_hs_ATPt: Transport of Sphingomyelin (D18:1/18:0), Active (arm) | ATP + H2O + Sm (D18:1/18:0), Sphingomyelin -> pmet_SPHMYLN18118_hs_ATPt | cytosol | - | ABCB1 or ABCC1 | -
SPHMYLN18118_hs_ATPtNo1: Transport of Sphingomyelin (D18:1/18:0), Active (No1) | 9.4162e-05 prot_P08183 [extracellular] + pmet_SPHMYLN18118_hs_ATPt [cytosol] -> ADP [cytosol] + H+ [cytosol] + Pi [cytosol] + Sm (D18:1/18:0), Sphingomyelin [extracellular] | several | - | ABCB1 | -
SPHMYLN18118_hs_ATPtNo2: Transport of Sphingomyelin (D18:1/18:0), Active (No2) | 9.4162e-05 prot_P33527 [extracellular] + pmet_SPHMYLN18118_hs_ATPt [cytosol] -> ADP [cytosol] + H+ [cytosol] + Pi [cytosol] + Sm (D18:1/18:0), Sphingomyelin [extracellular] | several | - | ABCC1 | -
SPHMYLN181181_hs_SECt: Transport of Sphingomyelin (D18:1/18:1) | Sm (D18:1/18:1), Sphingomyelin [cytosol] -> Sm (D18:1/18:1), Sphingomyelin [extracellular] | several | - | - | -
SPHMYLN181181_hs_t1: Transport of Sphingomyelin (D18:1/18:1), Vescicular | Sm (D18:1/18:1), Sphingomyelin [extracellular] -> Sm (D18:1/18:1), Sphingomyelin [cytosol] | several | - | - | -
arm_SPHMYLN181181_hs_ATPt: Transport of Sphingomyelin (D18:1/18:1), Active (arm) | ATP + H2O + Sm (D18:1/18:1), Sphingomyelin -> pmet_SPHMYLN181181_hs_ATPt | cytosol | - | ABCB1 or ABCC1 | -
SPHMYLN181181_hs_ATPtNo1: Transport of Sphingomyelin (D18:1/18:1), Active (No1) | 9.4162e-05 prot_P08183 [extracellular] + pmet_SPHMYLN181181_hs_ATPt [cytosol] -> ADP [cytosol] + H+ [cytosol] + Pi [cytosol] + Sm (D18:1/18:1), Sphingomyelin [extracellular] | several | - | ABCB1 | -
SPHMYLN181181_hs_ATPtNo2: Transport of Sphingomyelin (D18:1/18:1), Active (No2) | 9.4162e-05 prot_P33527 [extracellular] + pmet_SPHMYLN181181_hs_ATPt [cytosol] -> ADP [cytosol] + H+ [cytosol] + Pi [cytosol] + Sm (D18:1/18:1), Sphingomyelin [extracellular] | several | - | ABCC1 | -
SPHMYLN18120_hs_SECt: Transport of Sphingomyelin (D18:1/20:0) | Sm (D18:1/20:0), Sphingomyelin [cytosol] -> Sm (D18:1/20:0), Sphingomyelin [extracellular] | several | - | - | -
SPHMYLN18120_hs_t1: Transport of Sphingomyelin (D18:1/20:0), Vescicular | Sm (D18:1/20:0), Sphingomyelin [extracellular] -> Sm (D18:1/20:0), Sphingomyelin [cytosol] | several | - | - | -
arm_SPHMYLN18120_hs_ATPt: Transport of Sphingomyelin (D18:1/20:0), Active (arm) | ATP + H2O + Sm (D18:1/20:0), Sphingomyelin -> pmet_SPHMYLN18120_hs_ATPt | cytosol | - | ABCB1 or ABCC1 | -
SPHMYLN18120_hs_ATPtNo1: Transport of Sphingomyelin (D18:1/20:0), Active (No1) | 9.4162e-05 prot_P08183 [extracellular] + pmet_SPHMYLN18120_hs_ATPt [cytosol] -> ADP [cytosol] + H+ [cytosol] + Pi [cytosol] + Sm (D18:1/20:0), Sphingomyelin [extracellular] | several | - | ABCB1 | -
SPHMYLN18120_hs_ATPtNo2: Transport of Sphingomyelin (D18:1/20:0), Active (No2) | 9.4162e-05 prot_P33527 [extracellular] + pmet_SPHMYLN18120_hs_ATPt [cytosol] -> ADP [cytosol] + H+ [cytosol] + Pi [cytosol] + Sm (D18:1/20:0), Sphingomyelin [extracellular] | several | - | ABCC1 | -
SPHMYLN181201_hs_SECt: Transport of Sphingomyelin (D18:1/20:1) | Sm (D18:1/20:1), Sphingomyelin [cytosol] -> Sm (D18:1/20:1), Sphingomyelin [extracellular] | several | - | - | -
SPHMYLN181201_hs_t1: Transport of Sphingomyelin (D18:1/20:1), Vescicular | Sm (D18:1/20:1), Sphingomyelin [extracellular] -> Sm (D18:1/20:1), Sphingomyelin [cytosol] | several | - | - | -
arm_SPHMYLN181201_hs_ATPt: Transport of Sphingomyelin (D18:1/20:1), Active (arm) | ATP + H2O + Sm (D18:1/20:1), Sphingomyelin -> pmet_SPHMYLN181201_hs_ATPt | cytosol | - | ABCB1 or ABCC1 | -
SPHMYLN181201_hs_ATPtNo1: Transport of Sphingomyelin (D18:1/20:1), Active (No1) | 9.4162e-05 prot_P08183 [extracellular] + pmet_SPHMYLN181201_hs_ATPt [cytosol] -> ADP [cytosol] + H+ [cytosol] + Pi [cytosol] + Sm (D18:1/20:1), Sphingomyelin [extracellular] | several | - | ABCB1 | -
SPHMYLN181201_hs_ATPtNo2: Transport of Sphingomyelin (D18:1/20:1), Active (No2) | 9.4162e-05 prot_P33527 [extracellular] + pmet_SPHMYLN181201_hs_ATPt [cytosol] -> ADP [cytosol] + H+ [cytosol] + Pi [cytosol] + Sm (D18:1/20:1), Sphingomyelin [extracellular] | several | - | ABCC1 | -
SPHMYLN18121_hs_SECt: Transport of Sphingomyelin (D18:1/21:0) | Sm (D18:1/21:0), Sphingomyelin [cytosol] -> Sm (D18:1/21:0), Sphingomyelin [extracellular] | several | - | - | -
SPHMYLN18121_hs_t1: Transport of Sphingomyelin (D18:1/21:0), Vescicular | Sm (D18:1/21:0), Sphingomyelin [extracellular] -> Sm (D18:1/21:0), Sphingomyelin [cytosol] | several | - | - | -
arm_SPHMYLN18121_hs_ATPt: Transport of Sphingomyelin (D18:1/21:0), Active (arm) | ATP + H2O + Sm (D18:1/21:0), Sphingomyelin -> pmet_SPHMYLN18121_hs_ATPt | cytosol | - | ABCB1 or ABCC1 | -
SPHMYLN18121_hs_ATPtNo1: Transport of Sphingomyelin (D18:1/21:0), Active (No1) | 9.4162e-05 prot_P08183 [extracellular] + pmet_SPHMYLN18121_hs_ATPt [cytosol] -> ADP [cytosol] + H+ [cytosol] + Pi [cytosol] + Sm (D18:1/21:0), Sphingomyelin [extracellular] | several | - | ABCB1 | -
SPHMYLN18121_hs_ATPtNo2: Transport of Sphingomyelin (D18:1/21:0), Active (No2) | 9.4162e-05 prot_P33527 [extracellular] + pmet_SPHMYLN18121_hs_ATPt [cytosol] -> ADP [cytosol] + H+ [cytosol] + Pi [cytosol] + Sm (D18:1/21:0), Sphingomyelin [extracellular] | several | - | ABCC1 | -
SPHMYLN18122_hs_SECt: Transport of Sphingomyelin (D18:1/22:0) | Sm (D18:1/22:0), Sphingomyelin [cytosol] -> Sm (D18:1/22:0), Sphingomyelin [extracellular] | several | - | - | -
SPHMYLN18122_hs_t1: Transport of Sphingomyelin (D18:1/22:0), Vescicular Transport | Sm (D18:1/22:0), Sphingomyelin [extracellular] -> Sm (D18:1/22:0), Sphingomyelin [cytosol] | several | - | - | -
arm_SPHMYLN18122_hs_ATPt: Transport of Sphingomyelin (D18:1/22:0), Active Transport (arm) | ATP + H2O + Sm (D18:1/22:0), Sphingomyelin -> pmet_SPHMYLN18122_hs_ATPt | cytosol | - | ABCB1 or ABCC1 | -
SPHMYLN18122_hs_ATPtNo1: Transport of Sphingomyelin (D18:1/22:0), Active Transport (No1) | 9.4162e-05 prot_P08183 [extracellular] + pmet_SPHMYLN18122_hs_ATPt [cytosol] -> ADP [cytosol] + H+ [cytosol] + Pi [cytosol] + Sm (D18:1/22:0), Sphingomyelin [extracellular] | several | - | ABCB1 | -
SPHMYLN18122_hs_ATPtNo2: Transport of Sphingomyelin (D18:1/22:0), Active Transport (No2) | 9.4162e-05 prot_P33527 [extracellular] + pmet_SPHMYLN18122_hs_ATPt [cytosol] -> ADP [cytosol] + H+ [cytosol] + Pi [cytosol] + Sm (D18:1/22:0), Sphingomyelin [extracellular] | several | - | ABCC1 | -
SPHMYLN181221_hs_SECt: Transport of Sphingomyelin (D18:1/22:1) | Sm (D18:1/22:1), Sphingomyelin [cytosol] -> Sm (D18:1/22:1), Sphingomyelin [extracellular] | several | 2.3.1.13 | - | -
SPHMYLN181221_hs_t1: Transport of Sphingomyelin (D18:1/22:1), Vescicular | Sm (D18:1/22:1), Sphingomyelin [extracellular] -> Sm (D18:1/22:1), Sphingomyelin [cytosol] | several | - | - | -
arm_SPHMYLN181221_hs_ATPt: Transport of Sphingomyelin (D18:1/22:1), Active (arm) | ATP + H2O + Sm (D18:1/22:1), Sphingomyelin -> pmet_SPHMYLN181221_hs_ATPt | cytosol | - | ABCB1 or ABCC1 | -
SPHMYLN181221_hs_ATPtNo1: Transport of Sphingomyelin (D18:1/22:1), Active (No1) | 9.4162e-05 prot_P08183 [extracellular] + pmet_SPHMYLN181221_hs_ATPt [cytosol] -> ADP [cytosol] + H+ [cytosol] + Pi [cytosol] + Sm (D18:1/22:1), Sphingomyelin [extracellular] | several | - | ABCB1 | -
SPHMYLN181221_hs_ATPtNo2: Transport of Sphingomyelin (D18:1/22:1), Active (No2) | 9.4162e-05 prot_P33527 [extracellular] + pmet_SPHMYLN181221_hs_ATPt [cytosol] -> ADP [cytosol] + H+ [cytosol] + Pi [cytosol] + Sm (D18:1/22:1), Sphingomyelin [extracellular] | several | - | ABCC1 | -
SPHMYLN18123_hs_SECt: Transport of Sphingomyelin (D18:1/23:0) | Sm (D18:1/23:0), Sphingomyelin [cytosol] -> Sm (D18:1/23:0), Sphingomyelin [extracellular] | several | - | - | -
SPHMYLN18123_hs_t1: Transport of Sphingomyelin (D18:1/23:0), Vescicular | Sm (D18:1/23:0), Sphingomyelin [extracellular] -> Sm (D18:1/23:0), Sphingomyelin [cytosol] | several | - | - | -
arm_SPHMYLN18123_hs_ATPt: Transport of Sphingomyelin (D18:1/23:0), Active (arm) | ATP + H2O + Sm (D18:1/23:0), Sphingomyelin -> pmet_SPHMYLN18123_hs_ATPt | cytosol | - | ABCB1 or ABCC1 | -
SPHMYLN18123_hs_ATPtNo1: Transport of Sphingomyelin (D18:1/23:0), Active (No1) | 9.4162e-05 prot_P08183 [extracellular] + pmet_SPHMYLN18123_hs_ATPt [cytosol] -> ADP [cytosol] + H+ [cytosol] + Pi [cytosol] + Sm (D18:1/23:0), Sphingomyelin [extracellular] | several | - | ABCB1 | -
SPHMYLN18123_hs_ATPtNo2: Transport of Sphingomyelin (D18:1/23:0), Active (No2) | 9.4162e-05 prot_P33527 [extracellular] + pmet_SPHMYLN18123_hs_ATPt [cytosol] -> ADP [cytosol] + H+ [cytosol] + Pi [cytosol] + Sm (D18:1/23:0), Sphingomyelin [extracellular] | several | - | ABCC1 | -
SPHMYLN1824_hs_SECt: Transport of Sphingomyelin (D18:0/24:0) | Sm (D18:0/24:0), Sphingomyelin [cytosol] -> Sm (D18:0/24:0), Sphingomyelin [extracellular] | several | - | - | -
SPHMYLN1824_hs_t1: Transport of Sphingomyelin (D18:0/24:0), Vescicular Transport | Sm (D18:0/24:0), Sphingomyelin [extracellular] -> Sm (D18:0/24:0), Sphingomyelin [cytosol] | several | - | - | -
arm_SPHMYLN1824_hs_ATPt: Transport of Sphingomyelin (D18:0/24:0), Active Transport (arm) | ATP + H2O + Sm (D18:0/24:0), Sphingomyelin -> pmet_SPHMYLN1824_hs_ATPt | cytosol | - | ABCB1 or ABCC1 | -
SPHMYLN1824_hs_ATPtNo1: Transport of Sphingomyelin (D18:0/24:0), Active Transport (No1) | 9.4162e-05 prot_P08183 [extracellular] + pmet_SPHMYLN1824_hs_ATPt [cytosol] -> ADP [cytosol] + H+ [cytosol] + Pi [cytosol] + Sm (D18:0/24:0), Sphingomyelin [extracellular] | several | - | ABCB1 | -
SPHMYLN1824_hs_ATPtNo2: Transport of Sphingomyelin (D18:0/24:0), Active Transport (No2) | 9.4162e-05 prot_P33527 [extracellular] + pmet_SPHMYLN1824_hs_ATPt [cytosol] -> ADP [cytosol] + H+ [cytosol] + Pi [cytosol] + Sm (D18:0/24:0), Sphingomyelin [extracellular] | several | - | ABCC1 | -
SPHMYLN1825_hs_SECt: Transport of Sphingomyelin (D18:0/25:0) | Sm (D18:0/25:0), Sphingomyelin [cytosol] -> Sm (D18:0/25:0), Sphingomyelin [extracellular] | several | - | - | -
SPHMYLN1825_hs_t1: Transport of Sphingomyelin (D18:0/25:0), Vescicular Transport | Sm (D18:0/25:0), Sphingomyelin [extracellular] -> Sm (D18:0/25:0), Sphingomyelin [cytosol] | several | - | - | -
arm_SPHMYLN1825_hs_ATPt: Transport of Sphingomyelin (D18:0/25:0), Active Transport (arm) | ATP + H2O + Sm (D18:0/25:0), Sphingomyelin -> pmet_SPHMYLN1825_hs_ATPt | cytosol | - | ABCB1 or ABCC1 | -
SPHMYLN1825_hs_ATPtNo1: Transport of Sphingomyelin (D18:0/25:0), Active Transport (No1) | 9.4162e-05 prot_P08183 [extracellular] + pmet_SPHMYLN1825_hs_ATPt [cytosol] -> ADP [cytosol] + H+ [cytosol] + Pi [cytosol] + Sm (D18:0/25:0), Sphingomyelin [extracellular] | several | - | ABCB1 | -
SPHMYLN1825_hs_ATPtNo2: Transport of Sphingomyelin (D18:0/25:0), Active Transport (No2) | 9.4162e-05 prot_P33527 [extracellular] + pmet_SPHMYLN1825_hs_ATPt [cytosol] -> ADP [cytosol] + H+ [cytosol] + Pi [cytosol] + Sm (D18:0/25:0), Sphingomyelin [extracellular] | several | - | ABCC1 | -
PCHOL2LINL_HSt1e: Transport of 2-Linoleoylglycerophosphocholine, Vescicular | 2-Linoleoylglycerophosphocholine [extracellular] -> 2-Linoleoylglycerophosphocholine [cytosol] | several | - | - | -
arm_PCHOL2LINL_HSABCt: Transport of 2-Linoleoylglycerophosphocholine (arm) | ATP + H2O + 2-Linoleoylglycerophosphocholine -> pmet_PCHOL2LINL_HSABCt | cytosol | - | ABCB4 or ATP8B1 or ATP8B2 or ABCA1 or ATP10A | -
PCHOL2LINL_HSABCtNo1: Transport of 2-Linoleoylglycerophosphocholine (No1) | 9.4162e-05 prot_P21439 [extracellular] + pmet_PCHOL2LINL_HSABCt [cytosol] -> ADP [cytosol] + H+ [cytosol] + Pi [cytosol] + 2-Linoleoylglycerophosphocholine [extracellular] | several | - | ABCB4 | -
PCHOL2LINL_HSABCtNo2: Transport of 2-Linoleoylglycerophosphocholine (No2) | 2.1786e-06 prot_O43520 [extracellular] + pmet_PCHOL2LINL_HSABCt [cytosol] -> ADP [cytosol] + H+ [cytosol] + Pi [cytosol] + 2-Linoleoylglycerophosphocholine [extracellular] | several | - | ATP8B1 | -
PCHOL2LINL_HSABCtNo3: Transport of 2-Linoleoylglycerophosphocholine (No3) | 2.1786e-06 prot_P98198 [extracellular] + pmet_PCHOL2LINL_HSABCt [cytosol] -> ADP [cytosol] + H+ [cytosol] + Pi [cytosol] + 2-Linoleoylglycerophosphocholine [extracellular] | several | - | ATP8B2 | -
PCHOL2LINL_HSABCtNo4: Transport of 2-Linoleoylglycerophosphocholine (No4) | 9.4162e-05 prot_O95477 [extracellular] + pmet_PCHOL2LINL_HSABCt [cytosol] -> ADP [cytosol] + H+ [cytosol] + Pi [cytosol] + 2-Linoleoylglycerophosphocholine [extracellular] | several | - | ABCA1 | -
PCHOL2LINL_HSABCtNo5: Transport of 2-Linoleoylglycerophosphocholine (No5) | 2.1786e-06 prot_O60312 [extracellular] + pmet_PCHOL2LINL_HSABCt [cytosol] -> ADP [cytosol] + H+ [cytosol] + Pi [cytosol] + 2-Linoleoylglycerophosphocholine [extracellular] | several | - | ATP10A | -
PCHOL2OLE_HSt1e: Transport of 2-Oleoylglycerophosphocholine, Vescicular | 2-Oleoylglycerophosphocholine [extracellular] -> 2-Oleoylglycerophosphocholine [cytosol] | several | - | - | -
arm_PCHOL2OLE_HSABCt: Transport of 2-Oleoylglycerophosphocholine (arm) | ATP + H2O + 2-Oleoylglycerophosphocholine -> pmet_PCHOL2OLE_HSABCt | cytosol | - | ABCB4 or ATP8B1 or ATP8B2 or ABCA1 or ATP10A | -
PCHOL2OLE_HSABCtNo1: Transport of 2-Oleoylglycerophosphocholine (No1) | 9.4162e-05 prot_P21439 [extracellular] + pmet_PCHOL2OLE_HSABCt [cytosol] -> ADP [cytosol] + H+ [cytosol] + Pi [cytosol] + 2-Oleoylglycerophosphocholine [extracellular] | several | - | ABCB4 | -
PCHOL2OLE_HSABCtNo2: Transport of 2-Oleoylglycerophosphocholine (No2) | 2.1786e-06 prot_O43520 [extracellular] + pmet_PCHOL2OLE_HSABCt [cytosol] -> ADP [cytosol] + H+ [cytosol] + Pi [cytosol] + 2-Oleoylglycerophosphocholine [extracellular] | several | - | ATP8B1 | -
PCHOL2OLE_HSABCtNo3: Transport of 2-Oleoylglycerophosphocholine (No3) | 2.1786e-06 prot_P98198 [extracellular] + pmet_PCHOL2OLE_HSABCt [cytosol] -> ADP [cytosol] + H+ [cytosol] + Pi [cytosol] + 2-Oleoylglycerophosphocholine [extracellular] | several | - | ATP8B2 | -
PCHOL2OLE_HSABCtNo4: Transport of 2-Oleoylglycerophosphocholine (No4) | 9.4162e-05 prot_O95477 [extracellular] + pmet_PCHOL2OLE_HSABCt [cytosol] -> ADP [cytosol] + H+ [cytosol] + Pi [cytosol] + 2-Oleoylglycerophosphocholine [extracellular] | several | - | ABCA1 | -
PCHOL2OLE_HSABCtNo5: Transport of 2-Oleoylglycerophosphocholine (No5) | 2.1786e-06 prot_O60312 [extracellular] + pmet_PCHOL2OLE_HSABCt [cytosol] -> ADP [cytosol] + H+ [cytosol] + Pi [cytosol] + 2-Oleoylglycerophosphocholine [extracellular] | several | - | ATP10A | -
PCHOL2STE_HSt1e: Transport of 2-Stearoylglycerophosphocholine, Vescicular | 2-Stearoylglycerophosphocholine [extracellular] -> 2-Stearoylglycerophosphocholine [cytosol] | several | - | - | -
arm_PCHOL2STE_HSABCt: Transport of 2-Stearoylglycerophosphocholine (arm) | ATP + H2O + 2-Stearoylglycerophosphocholine -> pmet_PCHOL2STE_HSABCt | cytosol | - | ABCB4 or ATP8B1 or ATP8B2 or ABCA1 or ATP10A | -
PCHOL2STE_HSABCtNo1: Transport of 2-Stearoylglycerophosphocholine (No1) | 9.4162e-05 prot_P21439 [extracellular] + pmet_PCHOL2STE_HSABCt [cytosol] -> ADP [cytosol] + H+ [cytosol] + Pi [cytosol] + 2-Stearoylglycerophosphocholine [extracellular] | several | - | ABCB4 | -
PCHOL2STE_HSABCtNo2: Transport of 2-Stearoylglycerophosphocholine (No2) | 2.1786e-06 prot_O43520 [extracellular] + pmet_PCHOL2STE_HSABCt [cytosol] -> ADP [cytosol] + H+ [cytosol] + Pi [cytosol] + 2-Stearoylglycerophosphocholine [extracellular] | several | - | ATP8B1 | -
PCHOL2STE_HSABCtNo3: Transport of 2-Stearoylglycerophosphocholine (No3) | 2.1786e-06 prot_P98198 [extracellular] + pmet_PCHOL2STE_HSABCt [cytosol] -> ADP [cytosol] + H+ [cytosol] + Pi [cytosol] + 2-Stearoylglycerophosphocholine [extracellular] | several | - | ATP8B2 | -
PCHOL2STE_HSABCtNo4: Transport of 2-Stearoylglycerophosphocholine (No4) | 9.4162e-05 prot_O95477 [extracellular] + pmet_PCHOL2STE_HSABCt [cytosol] -> ADP [cytosol] + H+ [cytosol] + Pi [cytosol] + 2-Stearoylglycerophosphocholine [extracellular] | several | - | ABCA1 | -
PCHOL2STE_HSABCtNo5: Transport of 2-Stearoylglycerophosphocholine (No5) | 2.1786e-06 prot_O60312 [extracellular] + pmet_PCHOL2STE_HSABCt [cytosol] -> ADP [cytosol] + H+ [cytosol] + Pi [cytosol] + 2-Stearoylglycerophosphocholine [extracellular] | several | - | ATP10A | -
PCHOLAR_HSt1e: Transport of 1-Arachidonoyl-Glycero-3-Phosphocholine, Vescicular | 1-Arachidonoyl-Glycero-3-Phosphocholine [extracellular] -> 1-Arachidonoyl-Glycero-3-Phosphocholine [cytosol] | several | - | - | -
arm_PCHOLAR_HSABCt: Transport of 1-Arachidonoyl-Glycero-3-Phosphocholine (arm) | ATP + H2O + 1-Arachidonoyl-Glycero-3-Phosphocholine -> pmet_PCHOLAR_HSABCt | cytosol | - | ABCB4 or ATP8B1 or ATP8B2 or ABCA1 or ATP10A | -
PCHOLAR_HSABCtNo1: Transport of 1-Arachidonoyl-Glycero-3-Phosphocholine (No1) | 9.4162e-05 prot_P21439 [extracellular] + pmet_PCHOLAR_HSABCt [cytosol] -> ADP [cytosol] + H+ [cytosol] + Pi [cytosol] + 1-Arachidonoyl-Glycero-3-Phosphocholine [extracellular] | several | - | ABCB4 | -
PCHOLAR_HSABCtNo2: Transport of 1-Arachidonoyl-Glycero-3-Phosphocholine (No2) | 2.1786e-06 prot_O43520 [extracellular] + pmet_PCHOLAR_HSABCt [cytosol] -> ADP [cytosol] + H+ [cytosol] + Pi [cytosol] + 1-Arachidonoyl-Glycero-3-Phosphocholine [extracellular] | several | - | ATP8B1 | -
PCHOLAR_HSABCtNo3: Transport of 1-Arachidonoyl-Glycero-3-Phosphocholine (No3) | 2.1786e-06 prot_P98198 [extracellular] + pmet_PCHOLAR_HSABCt [cytosol] -> ADP [cytosol] + H+ [cytosol] + Pi [cytosol] + 1-Arachidonoyl-Glycero-3-Phosphocholine [extracellular] | several | - | ATP8B2 | -
PCHOLAR_HSABCtNo4: Transport of 1-Arachidonoyl-Glycero-3-Phosphocholine (No4) | 9.4162e-05 prot_O95477 [extracellular] + pmet_PCHOLAR_HSABCt [cytosol] -> ADP [cytosol] + H+ [cytosol] + Pi [cytosol] + 1-Arachidonoyl-Glycero-3-Phosphocholine [extracellular] | several | - | ABCA1 | -
PCHOLAR_HSABCtNo5: Transport of 1-Arachidonoyl-Glycero-3-Phosphocholine (No5) | 2.1786e-06 prot_O60312 [extracellular] + pmet_PCHOLAR_HSABCt [cytosol] -> ADP [cytosol] + H+ [cytosol] + Pi [cytosol] + 1-Arachidonoyl-Glycero-3-Phosphocholine [extracellular] | several | - | ATP10A | -
PCHOLDOC_HSt1e: Transport of 1-Docosahexaenoylglycerophosphocholine, Vescicular | 1-Docosahexaenoylglycerophosphocholine [extracellular] -> 1-Docosahexaenoylglycerophosphocholine [cytosol] | several | - | - | -
arm_PCHOLDOC_HSABCt: Transport of 1-Docosahexaenoylglycerophosphocholine (arm) | ATP + H2O + 1-Docosahexaenoylglycerophosphocholine -> pmet_PCHOLDOC_HSABCt | cytosol | - | ABCB4 or ATP8B1 or ATP8B2 or ABCA1 or ATP10A | -
PCHOLDOC_HSABCtNo1: Transport of 1-Docosahexaenoylglycerophosphocholine (No1) | 9.4162e-05 prot_P21439 [extracellular] + pmet_PCHOLDOC_HSABCt [cytosol] -> ADP [cytosol] + H+ [cytosol] + Pi [cytosol] + 1-Docosahexaenoylglycerophosphocholine [extracellular] | several | - | ABCB4 | -
PCHOLDOC_HSABCtNo2: Transport of 1-Docosahexaenoylglycerophosphocholine (No2) | 2.1786e-06 prot_O43520 [extracellular] + pmet_PCHOLDOC_HSABCt [cytosol] -> ADP [cytosol] + H+ [cytosol] + Pi [cytosol] + 1-Docosahexaenoylglycerophosphocholine [extracellular] | several | - | ATP8B1 | -
PCHOLDOC_HSABCtNo3: Transport of 1-Docosahexaenoylglycerophosphocholine (No3) | 2.1786e-06 prot_P98198 [extracellular] + pmet_PCHOLDOC_HSABCt [cytosol] -> ADP [cytosol] + H+ [cytosol] + Pi [cytosol] + 1-Docosahexaenoylglycerophosphocholine [extracellular] | several | - | ATP8B2 | -
PCHOLDOC_HSABCtNo4: Transport of 1-Docosahexaenoylglycerophosphocholine (No4) | 9.4162e-05 prot_O95477 [extracellular] + pmet_PCHOLDOC_HSABCt [cytosol] -> ADP [cytosol] + H+ [cytosol] + Pi [cytosol] + 1-Docosahexaenoylglycerophosphocholine [extracellular] | several | - | ABCA1 | -
PCHOLDOC_HSABCtNo5: Transport of 1-Docosahexaenoylglycerophosphocholine (No5) | 2.1786e-06 prot_O60312 [extracellular] + pmet_PCHOLDOC_HSABCt [cytosol] -> ADP [cytosol] + H+ [cytosol] + Pi [cytosol] + 1-Docosahexaenoylglycerophosphocholine [extracellular] | several | - | ATP10A | -
PCHOLEIC_HSt1e: Transport of 1-Eicosadienoylglycerophosphocholine (Delta 11, 14), Vescicular | 1-Eicosadienoylglycerophosphocholine (Delta 11,14) [extracellular] -> 1-Eicosadienoylglycerophosphocholine (Delta 11,14) [cytosol] | several | - | - | -
arm_PCHOLEIC_HSABCt: Transport of 1-Eicosadienoylglycerophosphocholine (Delta 11, 14) (arm) | ATP + H2O + 1-Eicosadienoylglycerophosphocholine (Delta 11,14) -> pmet_PCHOLEIC_HSABCt | cytosol | - | ABCB4 or ATP8B1 or ATP8B2 or ABCA1 or ATP10A | -
PCHOLEIC_HSABCtNo1: Transport of 1-Eicosadienoylglycerophosphocholine (Delta 11, 14) (No1) | 9.4162e-05 prot_P21439 [extracellular] + pmet_PCHOLEIC_HSABCt [cytosol] -> ADP [cytosol] + H+ [cytosol] + Pi [cytosol] + 1-Eicosadienoylglycerophosphocholine (Delta 11,14) [extracellular] | several | - | ABCB4 | -
PCHOLEIC_HSABCtNo2: Transport of 1-Eicosadienoylglycerophosphocholine (Delta 11, 14) (No2) | 2.1786e-06 prot_O43520 [extracellular] + pmet_PCHOLEIC_HSABCt [cytosol] -> ADP [cytosol] + H+ [cytosol] + Pi [cytosol] + 1-Eicosadienoylglycerophosphocholine (Delta 11,14) [extracellular] | several | - | ATP8B1 | -
PCHOLEIC_HSABCtNo3: Transport of 1-Eicosadienoylglycerophosphocholine (Delta 11, 14) (No3) | 2.1786e-06 prot_P98198 [extracellular] + pmet_PCHOLEIC_HSABCt [cytosol] -> ADP [cytosol] + H+ [cytosol] + Pi [cytosol] + 1-Eicosadienoylglycerophosphocholine (Delta 11,14) [extracellular] | several | - | ATP8B2 | -
PCHOLEIC_HSABCtNo4: Transport of 1-Eicosadienoylglycerophosphocholine (Delta 11, 14) (No4) | 9.4162e-05 prot_O95477 [extracellular] + pmet_PCHOLEIC_HSABCt [cytosol] -> ADP [cytosol] + H+ [cytosol] + Pi [cytosol] + 1-Eicosadienoylglycerophosphocholine (Delta 11,14) [extracellular] | several | - | ABCA1 | -
PCHOLEIC_HSABCtNo5: Transport of 1-Eicosadienoylglycerophosphocholine (Delta 11, 14) (No5) | 2.1786e-06 prot_O60312 [extracellular] + pmet_PCHOLEIC_HSABCt [cytosol] -> ADP [cytosol] + H+ [cytosol] + Pi [cytosol] + 1-Eicosadienoylglycerophosphocholine (Delta 11,14) [extracellular] | several | - | ATP10A | -
PCHOLET_HSt1e: Transport of 1-Eicosatrienoylglycerophosphocholine (Delta 11, 14, 17), Vescicular | 1-Eicosatrienoylglycerophosphocholine (Delta 11, 14, 17) [extracellular] -> 1-Eicosatrienoylglycerophosphocholine (Delta 11, 14, 17) [cytosol] | several | - | - | -
arm_PCHOLET_HSABCt: Transport of 1-Eicosatrienoylglycerophosphocholine (Delta 11, 14, 17) (arm) | ATP + H2O + 1-Eicosatrienoylglycerophosphocholine (Delta 11, 14, 17) -> pmet_PCHOLET_HSABCt | cytosol | - | ABCB4 or ATP8B1 or ATP8B2 or ABCA1 or ATP10A | -
PCHOLET_HSABCtNo1: Transport of 1-Eicosatrienoylglycerophosphocholine (Delta 11, 14, 17) (No1) | 9.4162e-05 prot_P21439 [extracellular] + pmet_PCHOLET_HSABCt [cytosol] -> ADP [cytosol] + H+ [cytosol] + Pi [cytosol] + 1-Eicosatrienoylglycerophosphocholine (Delta 11, 14, 17) [extracellular] | several | - | ABCB4 | -
PCHOLET_HSABCtNo2: Transport of 1-Eicosatrienoylglycerophosphocholine (Delta 11, 14, 17) (No2) | 2.1786e-06 prot_O43520 [extracellular] + pmet_PCHOLET_HSABCt [cytosol] -> ADP [cytosol] + H+ [cytosol] + Pi [cytosol] + 1-Eicosatrienoylglycerophosphocholine (Delta 11, 14, 17) [extracellular] | several | - | ATP8B1 | -
PCHOLET_HSABCtNo3: Transport of 1-Eicosatrienoylglycerophosphocholine (Delta 11, 14, 17) (No3) | 2.1786e-06 prot_P98198 [extracellular] + pmet_PCHOLET_HSABCt [cytosol] -> ADP [cytosol] + H+ [cytosol] + Pi [cytosol] + 1-Eicosatrienoylglycerophosphocholine (Delta 11, 14, 17) [extracellular] | several | - | ATP8B2 | -
PCHOLET_HSABCtNo4: Transport of 1-Eicosatrienoylglycerophosphocholine (Delta 11, 14, 17) (No4) | 9.4162e-05 prot_O95477 [extracellular] + pmet_PCHOLET_HSABCt [cytosol] -> ADP [cytosol] + H+ [cytosol] + Pi [cytosol] + 1-Eicosatrienoylglycerophosphocholine (Delta 11, 14, 17) [extracellular] | several | - | ABCA1 | -
PCHOLET_HSABCtNo5: Transport of 1-Eicosatrienoylglycerophosphocholine (Delta 11, 14, 17) (No5) | 2.1786e-06 prot_O60312 [extracellular] + pmet_PCHOLET_HSABCt [cytosol] -> ADP [cytosol] + H+ [cytosol] + Pi [cytosol] + 1-Eicosatrienoylglycerophosphocholine (Delta 11, 14, 17) [extracellular] | several | - | ATP10A | -
PCHOLHEP_HSt1e: Transport of 1-Heptadecanoylglycerophosphocholine, Vescicular | 1-Heptadecanoylglycerophosphocholine [extracellular] -> 1-Heptadecanoylglycerophosphocholine [cytosol] | several | - | - | -
arm_PCHOLHEP_HSABCt: Transport of 1-Heptadecanoylglycerophosphocholine (arm) | ATP + H2O + 1-Heptadecanoylglycerophosphocholine -> pmet_PCHOLHEP_HSABCt | cytosol | - | ABCB4 or ATP8B1 or ATP8B2 or ABCA1 or ATP10A | -
PCHOLHEP_HSABCtNo1: Transport of 1-Heptadecanoylglycerophosphocholine (No1) | 9.4162e-05 prot_P21439 [extracellular] + pmet_PCHOLHEP_HSABCt [cytosol] -> ADP [cytosol] + H+ [cytosol] + Pi [cytosol] + 1-Heptadecanoylglycerophosphocholine [extracellular] | several | - | ABCB4 | -
PCHOLHEP_HSABCtNo2: Transport of 1-Heptadecanoylglycerophosphocholine (No2) | 2.1786e-06 prot_O43520 [extracellular] + pmet_PCHOLHEP_HSABCt [cytosol] -> ADP [cytosol] + H+ [cytosol] + Pi [cytosol] + 1-Heptadecanoylglycerophosphocholine [extracellular] | several | - | ATP8B1 | -
PCHOLHEP_HSABCtNo3: Transport of 1-Heptadecanoylglycerophosphocholine (No3) | 2.1786e-06 prot_P98198 [extracellular] + pmet_PCHOLHEP_HSABCt [cytosol] -> ADP [cytosol] + H+ [cytosol] + Pi [cytosol] + 1-Heptadecanoylglycerophosphocholine [extracellular] | several | - | ATP8B2 | -
PCHOLHEP_HSABCtNo4: Transport of 1-Heptadecanoylglycerophosphocholine (No4) | 9.4162e-05 prot_O95477 [extracellular] + pmet_PCHOLHEP_HSABCt [cytosol] -> ADP [cytosol] + H+ [cytosol] + Pi [cytosol] + 1-Heptadecanoylglycerophosphocholine [extracellular] | several | - | ABCA1 | -
PCHOLHEP_HSABCtNo5: Transport of 1-Heptadecanoylglycerophosphocholine (No5) | 2.1786e-06 prot_O60312 [extracellular] + pmet_PCHOLHEP_HSABCt [cytosol] -> ADP [cytosol] + H+ [cytosol] + Pi [cytosol] + 1-Heptadecanoylglycerophosphocholine [extracellular] | several | - | ATP10A | -
PCHOLLINL_HSt1e: Transport of 1-Linoleoylglycerophosphocholine (Delta 9, 12), Vescicular | 1-Linoleoylglycerophosphocholine (Delta 9,12) [extracellular] -> 1-Linoleoylglycerophosphocholine (Delta 9,12) [cytosol] | several | 3.6.3.44, 3.6.3.1 | - | -
arm_PCHOLLINL_HSABCt: Transport of 1-Linoleoylglycerophosphocholine (Delta 9, 12) (arm) | ATP + H2O + 1-Linoleoylglycerophosphocholine (Delta 9,12) -> pmet_PCHOLLINL_HSABCt | cytosol | - | ABCB4 or ATP8B1 or ATP8B2 or ABCA1 or ATP10A | -
PCHOLLINL_HSABCtNo1: Transport of 1-Linoleoylglycerophosphocholine (Delta 9, 12) (No1) | 9.4162e-05 prot_P21439 [extracellular] + pmet_PCHOLLINL_HSABCt [cytosol] -> ADP [cytosol] + H+ [cytosol] + Pi [cytosol] + 1-Linoleoylglycerophosphocholine (Delta 9,12) [extracellular] | several | - | ABCB4 | -
PCHOLLINL_HSABCtNo2: Transport of 1-Linoleoylglycerophosphocholine (Delta 9, 12) (No2) | 2.1786e-06 prot_O43520 [extracellular] + pmet_PCHOLLINL_HSABCt [cytosol] -> ADP [cytosol] + H+ [cytosol] + Pi [cytosol] + 1-Linoleoylglycerophosphocholine (Delta 9,12) [extracellular] | several | - | ATP8B1 | -
PCHOLLINL_HSABCtNo3: Transport of 1-Linoleoylglycerophosphocholine (Delta 9, 12) (No3) | 2.1786e-06 prot_P98198 [extracellular] + pmet_PCHOLLINL_HSABCt [cytosol] -> ADP [cytosol] + H+ [cytosol] + Pi [cytosol] + 1-Linoleoylglycerophosphocholine (Delta 9,12) [extracellular] | several | - | ATP8B2 | -
PCHOLLINL_HSABCtNo4: Transport of 1-Linoleoylglycerophosphocholine (Delta 9, 12) (No4) | 9.4162e-05 prot_O95477 [extracellular] + pmet_PCHOLLINL_HSABCt [cytosol] -> ADP [cytosol] + H+ [cytosol] + Pi [cytosol] + 1-Linoleoylglycerophosphocholine (Delta 9,12) [extracellular] | several | - | ABCA1 | -
PCHOLLINL_HSABCtNo5: Transport of 1-Linoleoylglycerophosphocholine (Delta 9, 12) (No5) | 2.1786e-06 prot_O60312 [extracellular] + pmet_PCHOLLINL_HSABCt [cytosol] -> ADP [cytosol] + H+ [cytosol] + Pi [cytosol] + 1-Linoleoylglycerophosphocholine (Delta 9,12) [extracellular] | several | - | ATP10A | -
PCHOLMYR_Hst1e: Transport of 1-Myristoylglycerophosphocholine, Vescicular | 1-Myristoylglycerophosphocholine [extracellular] -> 1-Myristoylglycerophosphocholine [cytosol] | several | - | - | -
arm_PCHOLMYR_HsABCt: Transport of 1-Myristoylglycerophosphocholine (arm) | ATP + H2O + 1-Myristoylglycerophosphocholine -> pmet_PCHOLMYR_HsABCt | cytosol | - | ABCB4 or ATP8B1 or ATP8B2 or ABCA1 or ATP10A | -
PCHOLMYR_HsABCtNo1: Transport of 1-Myristoylglycerophosphocholine (No1) | 9.4162e-05 prot_P21439 [extracellular] + pmet_PCHOLMYR_HsABCt [cytosol] -> ADP [cytosol] + H+ [cytosol] + Pi [cytosol] + 1-Myristoylglycerophosphocholine [extracellular] | several | - | ABCB4 | -
PCHOLMYR_HsABCtNo2: Transport of 1-Myristoylglycerophosphocholine (No2) | 2.1786e-06 prot_O43520 [extracellular] + pmet_PCHOLMYR_HsABCt [cytosol] -> ADP [cytosol] + H+ [cytosol] + Pi [cytosol] + 1-Myristoylglycerophosphocholine [extracellular] | several | - | ATP8B1 | -
PCHOLMYR_HsABCtNo3: Transport of 1-Myristoylglycerophosphocholine (No3) | 2.1786e-06 prot_P98198 [extracellular] + pmet_PCHOLMYR_HsABCt [cytosol] -> ADP [cytosol] + H+ [cytosol] + Pi [cytosol] + 1-Myristoylglycerophosphocholine [extracellular] | several | - | ATP8B2 | -
PCHOLMYR_HsABCtNo4: Transport of 1-Myristoylglycerophosphocholine (No4) | 9.4162e-05 prot_O95477 [extracellular] + pmet_PCHOLMYR_HsABCt [cytosol] -> ADP [cytosol] + H+ [cytosol] + Pi [cytosol] + 1-Myristoylglycerophosphocholine [extracellular] | several | - | ABCA1 | -
PCHOLMYR_HsABCtNo5: Transport of 1-Myristoylglycerophosphocholine (No5) | 2.1786e-06 prot_O60312 [extracellular] + pmet_PCHOLMYR_HsABCt [cytosol] -> ADP [cytosol] + H+ [cytosol] + Pi [cytosol] + 1-Myristoylglycerophosphocholine [extracellular] | several | - | ATP10A | -
PCHOLN15_HSt1e: Transport of 1-Pentadecanoylglycerophosphocholine, Sn1-Lpc (15:0), Vescicular | 1-Pentadecanoylglycerophosphocholine, Sn1-Lpc (15:0) [extracellular] -> 1-Pentadecanoylglycerophosphocholine, Sn1-Lpc (15:0) [cytosol] | several | - | - | -
arm_PCHOLN15_HSABCt: Transport of 1-Pentadecanoylglycerophosphocholine, Sn1-Lpc (15:0) (arm) | ATP + H2O + 1-Pentadecanoylglycerophosphocholine, Sn1-Lpc (15:0) -> pmet_PCHOLN15_HSABCt | cytosol | - | ABCB4 or ATP8B1 or ATP8B2 or ABCA1 or ATP10A | -
PCHOLN15_HSABCtNo1: Transport of 1-Pentadecanoylglycerophosphocholine, Sn1-Lpc (15:0) (No1) | 9.4162e-05 prot_P21439 [extracellular] + pmet_PCHOLN15_HSABCt [cytosol] -> ADP [cytosol] + H+ [cytosol] + Pi [cytosol] + 1-Pentadecanoylglycerophosphocholine, Sn1-Lpc (15:0) [extracellular] | several | - | ABCB4 | -
PCHOLN15_HSABCtNo2: Transport of 1-Pentadecanoylglycerophosphocholine, Sn1-Lpc (15:0) (No2) | 2.1786e-06 prot_O43520 [extracellular] + pmet_PCHOLN15_HSABCt [cytosol] -> ADP [cytosol] + H+ [cytosol] + Pi [cytosol] + 1-Pentadecanoylglycerophosphocholine, Sn1-Lpc (15:0) [extracellular] | several | - | ATP8B1 | -
PCHOLN15_HSABCtNo3: Transport of 1-Pentadecanoylglycerophosphocholine, Sn1-Lpc (15:0) (No3) | 2.1786e-06 prot_P98198 [extracellular] + pmet_PCHOLN15_HSABCt [cytosol] -> ADP [cytosol] + H+ [cytosol] + Pi [cytosol] + 1-Pentadecanoylglycerophosphocholine, Sn1-Lpc (15:0) [extracellular] | several | - | ATP8B2 | -
PCHOLN15_HSABCtNo4: Transport of 1-Pentadecanoylglycerophosphocholine, Sn1-Lpc (15:0) (No4) | 9.4162e-05 prot_O95477 [extracellular] + pmet_PCHOLN15_HSABCt [cytosol] -> ADP [cytosol] + H+ [cytosol] + Pi [cytosol] + 1-Pentadecanoylglycerophosphocholine, Sn1-Lpc (15:0) [extracellular] | several | - | ABCA1 | -
PCHOLN15_HSABCtNo5: Transport of 1-Pentadecanoylglycerophosphocholine, Sn1-Lpc (15:0) (No5) | 2.1786e-06 prot_O60312 [extracellular] + pmet_PCHOLN15_HSABCt [cytosol] -> ADP [cytosol] + H+ [cytosol] + Pi [cytosol] + 1-Pentadecanoylglycerophosphocholine, Sn1-Lpc (15:0) [extracellular] | several | - | ATP10A | -
PCHOLN183_HSt1e: Transport of 1-Octadeca-Trienoylglycerophosphocholine, Sn1-Lpc (18:3, Delta 9, 12, 15), Vescicular | 1-Octadeca-Trienoylglycerophosphocholine, Sn1-Lpc (18:3, Delta 9, 12, 15) [extracellular] -> 1-Octadeca-Trienoylglycerophosphocholine, Sn1-Lpc (18:3, Delta 9, 12, 15) [cytosol] | several | - | - | -
arm_PCHOLN183_HSABCt: Transport of 1-Octadeca-Trienoylglycerophosphocholine, Sn1-Lpc (18:3, Delta 9, 12, 15) (arm) | ATP + H2O + 1-Octadeca-Trienoylglycerophosphocholine, Sn1-Lpc (18:3, Delta 9, 12, 15) -> pmet_PCHOLN183_HSABCt | cytosol | - | ABCB4 or ATP8B1 or ATP8B2 or ABCA1 or ATP10A | -